Thiamine metabolism in Escherichia coli KTE158
Subsystem of AGORA2 Escherichia coli KTE158, a genome-scale metabolic model of Escherichia coli KTE158, version 2.01. It holds 15 reactions and 22 genes.

1. 4-amino-5-hydroxymethyl-2-methylpyrimidine synthetase (AHMMPS)
   5-amino-1-(5-phospho-D-ribosyl)imidazole + Water => 4-Amino-5-hydroxymethyl-2-methylpyrimidine + glycolaldehyde + 0.5 O2 + hydrogenphosphate  (cytosol)
   Genes: A31C_RS22045

2. hydroxymethylpyrimidine kinase (ATP) (HMPK1), EC 2.7.1.49
   4-Amino-5-hydroxymethyl-2-methylpyrimidine + ATP => 4-Amino-2-methyl-5-phosphomethylpyrimidine + ADP + proton  (cytosol)
   Genes: A31C_RS08775

3. phosphomethylpyrimidine kinase (PMPK), EC 2.7.4.7
   4-Amino-2-methyl-5-phosphomethylpyrimidine + ATP => 2-Methyl-4-amino-5-hydroxymethylpyrimidine diphosphate + ADP  (cytosol)
   Genes: 1182731.3.2951_18.peg

4. thiamine-phosphate diphosphorylase (TMPPP), EC 2.5.1.3
   2-Methyl-4-amino-5-hydroxymethylpyrimidine diphosphate + 4-Methyl-5-(2-phosphoethyl)-thiazole + proton => Diphosphate + Thiamin monophosphate  (cytosol)
   Genes: A31C_RS22050

5. Thiamin Phosphatase (THMP), EC 3.1.3.1, 3.1.3.100, 3.1.3.2
   Water + Thiamin monophosphate => hydrogenphosphate + Thiamin  (cytosol)
   Genes: WP_001309561.1

6. thiamine kinase (TMK), EC 2.7.1.89
   ATP + Thiamin => ADP + proton + Thiamin monophosphate  (cytosol)
   Genes: WP_001116587.1 or A31C_RS13995

7. thiamine-phosphate kinase (TMPK), EC 2.7.4.16
   ATP + Thiamin monophosphate => ADP + Thiamine diphosphate  (cytosol)
   Genes: A31C_RS17715 or WP_000742099.1

8. Thiamine-phosphate diphosphorylase (TMPPP_1)
   2-Methyl-4-amino-5-hydroxymethylpyrimidine diphosphate + 4-Methyl-5-[2-(phosphonooxy)ethyl]-1,3-thiazole-2-carboxylate + 2 proton <=> Carbon dioxide + Diphosphate + Thiamin monophosphate  (cytosol)
   Genes: 1182731.3.147_5.peg

9. thiaminase (TMN), EC 3.5.99.2
   Water + Thiamin => 4-Amino-5-hydroxymethyl-2-methylpyrimidine + 4-Methyl-5-(2-hydroxyethyl)-thiazole + proton  (cytosol)
   Genes: WP_001237072.1 or A31C_RS16275

10. hydroxyethylthiazole kinase (HETZK), EC 2.7.1.50
   4-Methyl-5-(2-hydroxyethyl)-thiazole + ATP => 4-Methyl-5-(2-phosphoethyl)-thiazole + ADP + proton  (cytosol)
   Genes: A31C_RS08770 or WP_001195596.1

11. 4-amino-2-methyl-5-phosphomethylpyrimidine synthetase (AMPMS2)
   5-amino-1-(5-phospho-D-ribosyl)imidazole + Water + Nicotinamide adenine dinucleotide => 4-Amino-2-methyl-5-phosphomethylpyrimidine + 2 Formate + 3 proton + Nicotinamide adenine dinucleotide - reduced  (cytosol)

12. 4-amino-2-methyl-5-phosphomethylpyrimidine synthetase (AMPMS3)
   5-amino-1-(5-phospho-D-ribosyl)imidazole + S-Adenosyl-L-methionine => 4-Amino-2-methyl-5-phosphomethylpyrimidine + carbon monoxide + 5-Deoxyadenosine + Formate + 2 proton + L-methionine  (cytosol)
   Genes: 1182731.3.148_16.peg

13. tRNA uracil 4-sulfurtransferase (THII)
   Adenylyl-[ThiS protein] + S-sulfanylcysteine-[IscS protein] + Nicotinamide adenine dinucleotide phosphate - reduced <=> AMP + HS-[IscS protein] + Nicotinamide adenine dinucleotide phosphate + Thiocarboxy-[ThiS protein]  (cytosol)
   Genes: 1182731.3.1092_15.peg

14. Thiazole synthase (DXYTST)
   1-deoxy-D-xylulose 5-phosphate + Iminoglycine + Thiocarboxy-[ThiS protein] <=> 2-[(2R,5Z)-2-Carboxy-4-methylthiazol-5(2H)-ylidene]ethyl phosphate + 2 Water + proton + [ThiS protein]  (cytosol)
   Genes: 1182731.3.144.peg

15. thiazole phosphate synthesis (THZPSN)
   ATP + L-cysteine + 1-deoxy-D-xylulose 5-phosphate + L-tyrosine => 4-Hydroxy-benzyl alcohol + 4-Methyl-5-(2-phosphoethyl)-thiazole + L-alanine + AMP + Carbon dioxide + Water + proton + Diphosphate  (cytosol)
   Genes: unknown gene and A31C_RS22055 and unknown gene and WP_000144587.1 and (A31C_RS22060 or WP_001166230.1) and A31C_RS22065